Path2Models BMID000000142537: Biosynthesis of vancomycin group antibiotics
Organism: Escherichia coli (strain 'clone D i2')
1 reaction and 1 gene.
The model assigns no subsystems; reactions are grouped by the KEGG pathway of their KEGG reaction, so a group may be only a fragment of its pathway. Arrows are two-way because the pipeline did not curate directions.

1. dTDPglucose 4,6-hydro-lyase, EC 4.2.1.46
   H2O + dTDP-4-dehydro-6-deoxy-alpha-D-glucose <-> dTDP-alpha-D-glucose  (intracellular)
   Genes: i02_4301